AGORA 1.03 Bacteroides uniformis ATCC 8492: Galactose metabolism
Organism: Bacteroides uniformis ATCC 8492
6 reactions and 28 genes.

1. b-galactosidase, EC 3.2.1.108, 3.2.1.23
   H2O + Lactose => D-Galactose + D-glucose  (cytosol)
   Genes: (411479.1.peg.1223 and 411479.1.peg.1395) or 411479.1.peg.1289 or (411479.1.peg.2888 and 411479.1.peg.3904) or (411479.1.peg.2988 and 411479.1.peg.424) or (411479.1.peg.3060 and 411479.1.peg.3061 and 411479.1.peg.3062 and 411479.1.peg.3382 and 411479.1.peg.3385) or 411479.1.peg.3218 or 411479.1.peg.3232 or 411479.1.peg.328 or 411479.1.peg.3280 or (411479.1.peg.3287 and 411479.1.peg.3289 and 411479.1.peg.3290 and 411479.1.peg.578 and 411479.1.peg.682) or 411479.1.peg.3436 or 411479.1.peg.3912

2. Galactokinase
   ATP + D-Galactose => ADP + (2R,3R,4S,5R,6R)-3,4,5-trihydroxy-6-(hydroxymethyl)oxan-2-yl phosphate + H+  (cytosol)
   Genes: 411479.1.peg.1528

3. UDPglucose-Hexose-1-Phosphate Uridylyltransferase, EC 2.7.7.12
   (2R,3R,4S,5R,6R)-3,4,5-trihydroxy-6-(hydroxymethyl)oxan-2-yl phosphate + UDPglucose <=> D-Glucose 1-phosphate + UDP-D-galactose(2-)  (cytosol)

4. UTP-glucose-1-phosphate uridylyltransferase (irreversible), EC 2.7.7.64, 2.7.7.9
   D-Glucose 1-phosphate + H+ + UTP => Diphosphate + UDPglucose  (cytosol)

5. UDPglucose 4-Epimerase, EC 5.1.3.2
   UDPglucose <=> UDP-D-galactose(2-)  (cytosol)
   Genes: 411479.1.peg.2346 or 411479.1.peg.2727 or 411479.1.peg.2745 or 411479.1.peg.2892

6. Tagatose-bisphosphate aldolase, EC 4.1.2.40
   D-Tagatose 1,6-biphosphate <=> Dihydroxyacetone phosphate + Glyceraldehyde 3-phosphate  (cytosol)

Genes: 411479.1.peg.1528, 411479.1.peg.1223, 411479.1.peg.1395, 411479.1.peg.1289, 411479.1.peg.2888, 411479.1.peg.3904, 411479.1.peg.2988, 411479.1.peg.424, 411479.1.peg.3060, 411479.1.peg.3061, 411479.1.peg.3062, 411479.1.peg.3382, 411479.1.peg.3385, 411479.1.peg.3218, 411479.1.peg.3232, 411479.1.peg.328, 411479.1.peg.3280, 411479.1.peg.3287, 411479.1.peg.3289, 411479.1.peg.3290, 411479.1.peg.578, 411479.1.peg.682, 411479.1.peg.3436, 411479.1.peg.3912, 411479.1.peg.2346, 411479.1.peg.2727, 411479.1.peg.2745, 411479.1.peg.2892